# Fatty acid metabolism - Xanthomonas euvesicatoria pv. vesicatoria
KEGG pathway xcv01212
Organism: Xanthomonas euvesicatoria pv. vesicatoria (Prokaryotes > Bacteria > other Gammaproteobacteria > Xanthomonas)
Genes are placed on KEGG's reference pathway by orthology. The organism may not use every step.
Class: Pathway map

[Fatty acid biosynthesis, elongation (module M00083, complete in this genome)]
Step 1: Acetyl-[acyl-carrier protein] + Malonyl-[acyl-carrier protein] => Acetoacetyl-[acp]. Acetyl-[acyl-carrier protein] + Malonyl-[acyl-carrier protein] <=> Acetoacetyl-[acp] + CO2 + Acyl-carrier protein (R04355, EC 2.3.1.179, 2.3.1.41). Catalysed by 3-oxoacyl-[acyl-carrier-protein] synthase I: fabB (XCV3742), fabF (XCV4172); 3-oxoacyl-[acyl-carrier-protein] synthase II: fabF (XCV4172), fabF (XCV1148).
Step 2: Acetoacetyl-[acp] => (3R)-3-Hydroxybutanoyl-[acyl-carrier protein]. (3R)-3-Hydroxybutanoyl-[acyl-carrier protein] + NADP+ <=> Acetoacetyl-[acp] + NADPH + H+ (R04533, EC 1.1.1.100). Catalysed by 3-oxoacyl-[acyl-carrier protein] reductase: XCV0060, XCV0399, fabG (XCV1146), fabG (XCV4178).
Step 3: (3R)-3-Hydroxybutanoyl-[acyl-carrier protein] => But-2-enoyl-[acyl-carrier protein]. (3R)-3-Hydroxybutanoyl-[acyl-carrier protein] <=> But-2-enoyl-[acyl-carrier protein] + H2O (R04428, EC 4.2.1.59). Catalysed by 3-hydroxyacyl-[acyl-carrier protein] dehydratase / trans-2-decenoyl-[acyl-carrier protein] isomerase: fabA (XCV3741); 3-hydroxyacyl-[acyl-carrier-protein] dehydratase: fabZ (XCV1467).
Step 4: But-2-enoyl-[acyl-carrier protein] => Butyryl-[acp]. Butyryl-[acp] + NAD+ <=> But-2-enoyl-[acyl-carrier protein] + NADH + H+ (R04429, EC 1.3.1.9). Catalysed by enoyl-[acyl-carrier protein] reductase / trans-2-enoyl-CoA reductase (NAD+): XCV0120.
Step 5: Butyryl-[acp] + Malonyl-[acyl-carrier protein] => 3-Oxohexanoyl-[acp]. Butyryl-[acp] + Malonyl-[acyl-carrier protein] <=> 3-Oxohexanoyl-[acp] + CO2 + Acyl-carrier protein (R04952, EC 2.3.1.179, 2.3.1.41). Catalysed by 3-oxoacyl-[acyl-carrier-protein] synthase I: fabB, fabF; 3-oxoacyl-[acyl-carrier-protein] synthase II: fabF.
Step 6: 3-Oxohexanoyl-[acp] => (3R)-3-Hydroxyhexanoyl-[acyl-carrier protein]. (3R)-3-Hydroxyhexanoyl-[acyl-carrier protein] + NADP+ <=> 3-Oxohexanoyl-[acp] + NADPH + H+ (R04953, EC 1.1.1.100). Catalysed by 3-oxoacyl-[acyl-carrier protein] reductase: XCV0060, XCV0399, fabG.
Step 7: (3R)-3-Hydroxyhexanoyl-[acyl-carrier protein] => trans-Hex-2-enoyl-[acp]. (3R)-3-Hydroxyhexanoyl-[acyl-carrier protein] <=> trans-Hex-2-enoyl-[acp] + H2O (R04954, EC 4.2.1.59). Catalysed by 3-hydroxyacyl-[acyl-carrier protein] dehydratase / trans-2-decenoyl-[acyl-carrier protein] isomerase: fabA; 3-hydroxyacyl-[acyl-carrier-protein] dehydratase: fabZ.
Step 8: trans-Hex-2-enoyl-[acp] => Hexanoyl-[acp]. Hexanoyl-[acp] + NAD+ <=> trans-Hex-2-enoyl-[acp] + NADH + H+ (R04955, EC 1.3.1.9). Catalysed by enoyl-[acyl-carrier protein] reductase / trans-2-enoyl-CoA reductase (NAD+): XCV0120.
Step 9: Hexanoyl-[acp] + Malonyl-[acyl-carrier protein] => 3-Oxooctanoyl-[acp]. Hexanoyl-[acp] + Malonyl-[acyl-carrier protein] <=> 3-Oxooctanoyl-[acp] + CO2 + Acyl-carrier protein (R04957, EC 2.3.1.179, 2.3.1.41). Catalysed by 3-oxoacyl-[acyl-carrier-protein] synthase I: fabB, fabF; 3-oxoacyl-[acyl-carrier-protein] synthase II: fabF.
Step 10: 3-Oxooctanoyl-[acp] => (3R)-3-Hydroxyoctanoyl-[acyl-carrier protein]. (3R)-3-Hydroxyoctanoyl-[acyl-carrier protein] + NADP+ <=> 3-Oxooctanoyl-[acp] + NADPH + H+ (R04536, EC 1.1.1.100). Catalysed by 3-oxoacyl-[acyl-carrier protein] reductase: XCV0060, XCV0399, fabG.
Step 11: (3R)-3-Hydroxyoctanoyl-[acyl-carrier protein] => trans-Oct-2-enoyl-[acp]. (3R)-3-Hydroxyoctanoyl-[acyl-carrier protein] <=> trans-Oct-2-enoyl-[acp] + H2O (R04537, EC 4.2.1.59). Catalysed by 3-hydroxyacyl-[acyl-carrier protein] dehydratase / trans-2-decenoyl-[acyl-carrier protein] isomerase: fabA; 3-hydroxyacyl-[acyl-carrier-protein] dehydratase: fabZ.
Step 12: trans-Oct-2-enoyl-[acp] => Octanoyl-[acp]. Octanoyl-[acp] + NAD+ <=> trans-Oct-2-enoyl-[acp] + NADH + H+ (R04958, EC 1.3.1.9). Catalysed by enoyl-[acyl-carrier protein] reductase / trans-2-enoyl-CoA reductase (NAD+): XCV0120.
Step 13: Octanoyl-[acp] + Malonyl-[acyl-carrier protein] => 3-Oxodecanoyl-[acp]. Octanoyl-[acp] + Malonyl-[acyl-carrier protein] <=> 3-Oxodecanoyl-[acp] + CO2 + Acyl-carrier protein (R04960, EC 2.3.1.179, 2.3.1.41). Catalysed by 3-oxoacyl-[acyl-carrier-protein] synthase I: fabB, fabF; 3-oxoacyl-[acyl-carrier-protein] synthase II: fabF.
Step 14: 3-Oxodecanoyl-[acp] => (3R)-3-Hydroxydecanoyl-[acyl-carrier protein]. (3R)-3-Hydroxydecanoyl-[acyl-carrier protein] + NADP+ <=> 3-Oxodecanoyl-[acp] + NADPH (R04534, EC 1.1.1.100). Catalysed by 3-oxoacyl-[acyl-carrier protein] reductase: XCV0060, XCV0399, fabG.
Step 15: (3R)-3-Hydroxydecanoyl-[acyl-carrier protein] => trans-Dec-2-enoyl-[acp]. (3R)-3-Hydroxydecanoyl-[acyl-carrier protein] <=> trans-Dec-2-enoyl-[acp] + H2O (R04535, EC 4.2.1.59). Catalysed by 3-hydroxyacyl-[acyl-carrier protein] dehydratase / trans-2-decenoyl-[acyl-carrier protein] isomerase: fabA; 3-hydroxyacyl-[acyl-carrier-protein] dehydratase: fabZ.
Step 16: trans-Dec-2-enoyl-[acp] => Decanoyl-[acp]. Decanoyl-[acp] + NAD+ <=> trans-Dec-2-enoyl-[acp] + NADH + H+ (R04961, EC 1.3.1.9). Catalysed by enoyl-[acyl-carrier protein] reductase / trans-2-enoyl-CoA reductase (NAD+): XCV0120.
Step 17: Decanoyl-[acp] + Malonyl-[acyl-carrier protein] => 3-Oxododecanoyl-[acp]. Decanoyl-[acp] + Malonyl-[acyl-carrier protein] <=> 3-Oxododecanoyl-[acp] + CO2 + Acyl-carrier protein (R04963, EC 2.3.1.179, 2.3.1.41). Catalysed by 3-oxoacyl-[acyl-carrier-protein] synthase I: fabB, fabF; 3-oxoacyl-[acyl-carrier-protein] synthase II: fabF.
Step 18: 3-Oxododecanoyl-[acp] => (3R)-3-Hydroxydodecanoyl-[acyl-carrier protein]. (3R)-3-Hydroxydodecanoyl-[acyl-carrier protein] + NADP+ <=> 3-Oxododecanoyl-[acp] + NADPH + H+ (R04964, EC 1.1.1.100). Catalysed by 3-oxoacyl-[acyl-carrier protein] reductase: XCV0060, XCV0399, fabG.
Step 19: (3R)-3-Hydroxydodecanoyl-[acyl-carrier protein] => trans-Dodec-2-enoyl-[acp]. (3R)-3-Hydroxydodecanoyl-[acyl-carrier protein] <=> trans-Dodec-2-enoyl-[acp] + H2O (R04965, EC 4.2.1.59). Catalysed by 3-hydroxyacyl-[acyl-carrier protein] dehydratase / trans-2-decenoyl-[acyl-carrier protein] isomerase: fabA; 3-hydroxyacyl-[acyl-carrier-protein] dehydratase: fabZ.
Step 20: trans-Dodec-2-enoyl-[acp] => Dodecanoyl-[acyl-carrier protein]. Dodecanoyl-[acyl-carrier protein] + NAD+ <=> trans-Dodec-2-enoyl-[acp] + NADH + H+ (R04724, EC 1.3.1.9). Catalysed by enoyl-[acyl-carrier protein] reductase / trans-2-enoyl-CoA reductase (NAD+): XCV0120.
Step 21: Dodecanoyl-[acyl-carrier protein] + Malonyl-[acyl-carrier protein] => 3-Oxotetradecanoyl-[acp]. Dodecanoyl-[acyl-carrier protein] + Malonyl-[acyl-carrier protein] <=> 3-Oxotetradecanoyl-[acp] + CO2 + Acyl-carrier protein (R04726, EC 2.3.1.179, 2.3.1.41). Catalysed by 3-oxoacyl-[acyl-carrier-protein] synthase I: fabB, fabF; 3-oxoacyl-[acyl-carrier-protein] synthase II: fabF.
Step 22: 3-Oxotetradecanoyl-[acp] => (3R)-3-Hydroxytetradecanoyl-[acyl-carrier protein]. (3R)-3-Hydroxytetradecanoyl-[acyl-carrier protein] + NADP+ <=> 3-Oxotetradecanoyl-[acp] + NADPH + H+ (R04566, EC 1.1.1.100). Catalysed by 3-oxoacyl-[acyl-carrier protein] reductase: XCV0060, XCV0399, fabG.
Step 23: (3R)-3-Hydroxytetradecanoyl-[acyl-carrier protein] => trans-Tetradec-2-enoyl-[acp]. (3R)-3-Hydroxytetradecanoyl-[acyl-carrier protein] <=> trans-Tetradec-2-enoyl-[acp] + H2O (R04568, EC 4.2.1.59). Catalysed by 3-hydroxyacyl-[acyl-carrier protein] dehydratase / trans-2-decenoyl-[acyl-carrier protein] isomerase: fabA; 3-hydroxyacyl-[acyl-carrier-protein] dehydratase: fabZ.
Step 24: trans-Tetradec-2-enoyl-[acp] => Tetradecanoyl-[acp]. Tetradecanoyl-[acp] + NAD+ <=> trans-Tetradec-2-enoyl-[acp] + NADH + H+ (R04966, EC 1.3.1.9). Catalysed by enoyl-[acyl-carrier protein] reductase / trans-2-enoyl-CoA reductase (NAD+): XCV0120.
Step 25: Tetradecanoyl-[acp] + Malonyl-[acyl-carrier protein] => 3-Oxohexadecanoyl-[acp]. Tetradecanoyl-[acp] + Malonyl-[acyl-carrier protein] <=> 3-Oxohexadecanoyl-[acp] + CO2 + Acyl-carrier protein (R04968, EC 2.3.1.179, 2.3.1.41). Catalysed by 3-oxoacyl-[acyl-carrier-protein] synthase I: fabB, fabF; 3-oxoacyl-[acyl-carrier-protein] synthase II: fabF.
Step 26: 3-Oxohexadecanoyl-[acp] => (3R)-3-Hydroxypalmitoyl-[acyl-carrier protein]. (3R)-3-Hydroxypalmitoyl-[acyl-carrier protein] + NADP+ <=> 3-Oxohexadecanoyl-[acp] + NADPH + H+ (R04543, EC 1.1.1.100). Catalysed by 3-oxoacyl-[acyl-carrier protein] reductase: XCV0060, XCV0399, fabG.
Step 27: (3R)-3-Hydroxypalmitoyl-[acyl-carrier protein] => trans-Hexadec-2-enoyl-[acp]. (3R)-3-Hydroxypalmitoyl-[acyl-carrier protein] <=> trans-Hexadec-2-enoyl-[acp] + H2O (R04544, EC 4.2.1.59). Catalysed by 3-hydroxyacyl-[acyl-carrier protein] dehydratase / trans-2-decenoyl-[acyl-carrier protein] isomerase: fabA; 3-hydroxyacyl-[acyl-carrier-protein] dehydratase: fabZ.
Step 28: trans-Hexadec-2-enoyl-[acp] => Hexadecanoyl-[acp]. Hexadecanoyl-[acp] + NAD+ <=> trans-Hexadec-2-enoyl-[acp] + NADH + H+ (R04969, EC 1.3.1.9). Catalysed by enoyl-[acyl-carrier protein] reductase / trans-2-enoyl-CoA reductase (NAD+): XCV0120.

[beta-Oxidation (module M00087, complete in this genome)]
Step 1: Palmitoyl-CoA => trans-Hexadec-2-enoyl-CoA. Palmitoyl-CoA + FAD <=> trans-Hexadec-2-enoyl-CoA + FADH2 (R01279, EC 1.3.99.-). Catalysed by acyl-CoA dehydrogenase: fadE (XCV3190).
Step 2: trans-Hexadec-2-enoyl-CoA <=> (S)-3-Hydroxyhexadecanoyl-CoA. (S)-3-Hydroxyhexadecanoyl-CoA <=> trans-Hexadec-2-enoyl-CoA + H2O (R04738, EC 4.2.1.17). Catalysed by 3-hydroxyacyl-CoA dehydrogenase / enoyl-CoA hydratase / 3-hydroxybutyryl-CoA epimerase: fadB (XCV1369).
Step 3: (S)-3-Hydroxyhexadecanoyl-CoA <=> 3-Oxopalmitoyl-CoA. (S)-3-Hydroxyhexadecanoyl-CoA + NAD+ <=> 3-Oxopalmitoyl-CoA + NADH + H+ (R04737, EC 1.1.1.35). Catalysed by 3-hydroxyacyl-CoA dehydrogenase / enoyl-CoA hydratase / 3-hydroxybutyryl-CoA epimerase: fadB; 3-hydroxyacyl-CoA dehydrogenase: fadB (XCV2064).
Step 4: 3-Oxopalmitoyl-CoA <=> Tetradecanoyl-CoA + Acetyl-CoA. Tetradecanoyl-CoA + Acetyl-CoA <=> CoA + 3-Oxopalmitoyl-CoA (R03991, EC 2.3.1.16). Catalysed by acetyl-CoA acyltransferase: fadA (XCV2063).
Step 5: Tetradecanoyl-CoA => trans-Tetradec-2-enoyl-CoA. Tetradecanoyl-CoA + FAD <=> trans-Tetradec-2-enoyl-CoA + FADH2 (R03990, EC 1.3.99.-). Catalysed by acyl-CoA dehydrogenase: fadE.
Step 6: trans-Tetradec-2-enoyl-CoA <=> (S)-3-Hydroxytetradecanoyl-CoA. (S)-3-Hydroxytetradecanoyl-CoA <=> trans-Tetradec-2-enoyl-CoA + H2O (R04740, EC 4.2.1.17). Catalysed by 3-hydroxyacyl-CoA dehydrogenase / enoyl-CoA hydratase / 3-hydroxybutyryl-CoA epimerase: fadB.
Step 7: (S)-3-Hydroxytetradecanoyl-CoA <=> 3-Oxotetradecanoyl-CoA. (S)-3-Hydroxytetradecanoyl-CoA + NAD+ <=> 3-Oxotetradecanoyl-CoA + NADH (R04739, EC 1.1.1.35). Catalysed by 3-hydroxyacyl-CoA dehydrogenase / enoyl-CoA hydratase / 3-hydroxybutyryl-CoA epimerase: fadB; 3-hydroxyacyl-CoA dehydrogenase: fadB.
Step 8: 3-Oxotetradecanoyl-CoA <=> Lauroyl-CoA + Acetyl-CoA. Lauroyl-CoA + Acetyl-CoA <=> CoA + 3-Oxotetradecanoyl-CoA (R03858, EC 2.3.1.16). Catalysed by acetyl-CoA acyltransferase: fadA.
Step 9: Lauroyl-CoA => 2-trans-Dodecenoyl-CoA. Lauroyl-CoA + FAD <=> 2-trans-Dodecenoyl-CoA + FADH2 (R03857, EC 1.3.99.-). Catalysed by acyl-CoA dehydrogenase: fadE.
Step 10: 2-trans-Dodecenoyl-CoA <=> (S)-3-Hydroxydodecanoyl-CoA. (S)-3-Hydroxydodecanoyl-CoA <=> 2-trans-Dodecenoyl-CoA + H2O (R04170, EC 4.2.1.17). Catalysed by 3-hydroxyacyl-CoA dehydrogenase / enoyl-CoA hydratase / 3-hydroxybutyryl-CoA epimerase: fadB.
Step 11: (S)-3-Hydroxydodecanoyl-CoA <=> 3-Oxododecanoyl-CoA. (S)-3-Hydroxydodecanoyl-CoA + NAD+ <=> 3-Oxododecanoyl-CoA + NADH + H+ (R04741, EC 1.1.1.35). Catalysed by 3-hydroxyacyl-CoA dehydrogenase / enoyl-CoA hydratase / 3-hydroxybutyryl-CoA epimerase: fadB; 3-hydroxyacyl-CoA dehydrogenase: fadB.
Step 12: 3-Oxododecanoyl-CoA <=> Decanoyl-CoA + Acetyl-CoA. Decanoyl-CoA + Acetyl-CoA <=> CoA + 3-Oxododecanoyl-CoA (R04742, EC 2.3.1.16). Catalysed by acetyl-CoA acyltransferase: fadA.
Step 13: Decanoyl-CoA => trans-Dec-2-enoyl-CoA. Decanoyl-CoA + FAD <=> trans-Dec-2-enoyl-CoA + FADH2 (R04754, EC 1.3.99.-). Catalysed by acyl-CoA dehydrogenase: fadE.
Step 14: trans-Dec-2-enoyl-CoA <=> (S)-Hydroxydecanoyl-CoA. (S)-Hydroxydecanoyl-CoA <=> trans-Dec-2-enoyl-CoA + H2O (R04744, EC 4.2.1.17). Catalysed by 3-hydroxyacyl-CoA dehydrogenase / enoyl-CoA hydratase / 3-hydroxybutyryl-CoA epimerase: fadB.
Step 15: (S)-Hydroxydecanoyl-CoA <=> 3-Oxodecanoyl-CoA. (S)-Hydroxydecanoyl-CoA + NAD+ <=> 3-Oxodecanoyl-CoA + NADH + H+ (R04743, EC 1.1.1.35). Catalysed by 3-hydroxyacyl-CoA dehydrogenase: fadB.
Step 16: 3-Oxodecanoyl-CoA <=> Octanoyl-CoA + Acetyl-CoA. Octanoyl-CoA + Acetyl-CoA <=> CoA + 3-Oxodecanoyl-CoA (R03778, EC 2.3.1.16). Catalysed by acetyl-CoA acyltransferase: fadA.
Step 17: Octanoyl-CoA => trans-Oct-2-enoyl-CoA. Octanoyl-CoA + FAD <=> trans-Oct-2-enoyl-CoA + FADH2 (R03777, EC 1.3.99.-). Catalysed by acyl-CoA dehydrogenase: fadE.
Step 18: trans-Oct-2-enoyl-CoA <=> (S)-3-Hydroxyoctanoyl-CoA. (S)-3-Hydroxyoctanoyl-CoA <=> trans-Oct-2-enoyl-CoA + H2O (R04746, EC 4.2.1.17). Catalysed by 3-hydroxyacyl-CoA dehydrogenase / enoyl-CoA hydratase / 3-hydroxybutyryl-CoA epimerase: fadB.
Step 19: (S)-3-Hydroxyoctanoyl-CoA <=> 3-Oxooctanoyl-CoA. (S)-3-Hydroxyoctanoyl-CoA + NAD+ <=> 3-Oxooctanoyl-CoA + NADH + H+ (R04745, EC 1.1.1.35). Catalysed by 3-hydroxyacyl-CoA dehydrogenase / enoyl-CoA hydratase / 3-hydroxybutyryl-CoA epimerase: fadB; 3-hydroxyacyl-CoA dehydrogenase: fadB.
Step 20: 3-Oxooctanoyl-CoA <=> Hexanoyl-CoA + Acetyl-CoA. Hexanoyl-CoA + Acetyl-CoA <=> CoA + 3-Oxooctanoyl-CoA (R04747, EC 2.3.1.16). Catalysed by acetyl-CoA acyltransferase: fadA.
Step 21: Hexanoyl-CoA => trans-Hex-2-enoyl-CoA. Hexanoyl-CoA + FAD <=> trans-Hex-2-enoyl-CoA + FADH2 (R04751, EC 1.3.99.-). Catalysed by acyl-CoA dehydrogenase: fadE.
Step 22: trans-Hex-2-enoyl-CoA <=> (S)-Hydroxyhexanoyl-CoA. (S)-Hydroxyhexanoyl-CoA <=> trans-Hex-2-enoyl-CoA + H2O (R04749, EC 4.2.1.17). Catalysed by 3-hydroxyacyl-CoA dehydrogenase / enoyl-CoA hydratase / 3-hydroxybutyryl-CoA epimerase: fadB.
Step 23: (S)-Hydroxyhexanoyl-CoA <=> 3-Oxohexanoyl-CoA. (S)-Hydroxyhexanoyl-CoA + NAD+ <=> 3-Oxohexanoyl-CoA + NADH + H+ (R04748, EC 1.1.1.35). Catalysed by 3-hydroxyacyl-CoA dehydrogenase / enoyl-CoA hydratase / 3-hydroxybutyryl-CoA epimerase: fadB; 3-hydroxyacyl-CoA dehydrogenase: fadB.
Step 24: 3-Oxohexanoyl-CoA <=> Butanoyl-CoA + Acetyl-CoA. Acetyl-CoA + Butanoyl-CoA <=> CoA + 3-Oxohexanoyl-CoA (R01177, EC 2.3.1.16, 2.3.1.9). Catalysed by acetyl-CoA C-acetyltransferase: XCV0198, thlA (XCV1401); acetyl-CoA acyltransferase: fadA.
Step 25: Butanoyl-CoA <=> Crotonoyl-CoA. Butanoyl-CoA + FAD <=> FADH2 + Crotonoyl-CoA (R01175, EC 1.3.99.-). Catalysed by acyl-CoA dehydrogenase: fadE.
Step 26: Crotonoyl-CoA <=> (S)-3-Hydroxybutanoyl-CoA. (S)-3-Hydroxybutanoyl-CoA <=> Crotonoyl-CoA + H2O (R03026, EC 4.2.1.17). Catalysed by 3-hydroxyacyl-CoA dehydrogenase / enoyl-CoA hydratase / 3-hydroxybutyryl-CoA epimerase: fadB.
Step 27: (S)-3-Hydroxybutanoyl-CoA <=> Acetoacetyl-CoA. (S)-3-Hydroxybutanoyl-CoA + NAD+ <=> Acetoacetyl-CoA + NADH + H+ (R01975, EC 1.1.1.35). Catalysed by 3-hydroxyacyl-CoA dehydrogenase / enoyl-CoA hydratase / 3-hydroxybutyryl-CoA epimerase: fadB; 3-hydroxyacyl-CoA dehydrogenase: fadB.
Step 28: Acetoacetyl-CoA <=> Acetyl-CoA. 2 Acetyl-CoA <=> CoA + Acetoacetyl-CoA (R00238, EC 2.3.1.16, 2.3.1.9). Catalysed by acetyl-CoA C-acetyltransferase: XCV0198, thlA; acetyl-CoA acyltransferase: fadA.

[Fatty acid biosynthesis, initiation (module M00082, complete in this genome)]
Step 1: Acetyl-CoA => Malonyl-CoA. ATP + Acetyl-CoA + HCO3- <=> ADP + Orthophosphate + Malonyl-CoA (R00742, EC 6.4.1.2). Catalysed by acetyl-CoA carboxylase, biotin carboxylase subunit: accC (XCV0563); acetyl-CoA carboxylase carboxyl transferase subunit alpha: accA (XCV1462); acetyl-CoA carboxylase carboxyl transferase subunit beta: XCV2864; acetyl-CoA carboxylase biotin carboxyl carrier protein: accB (XCV0565).
Step 2: Malonyl-CoA => Malonyl-[acyl-carrier protein]. Malonyl-CoA + Acyl-carrier protein <=> CoA + Malonyl-[acyl-carrier protein] (R01626, EC 2.3.1.39). Catalysed by [acyl-carrier-protein] S-malonyltransferase: mdcH (XCV0600), fabD (XCV1145).
Step 3: From the substrate of step 1: Acetyl-CoA => Acetyl-[acyl-carrier protein]. Reaction R01624. No gene is listed for this step.
Step 4: Acetyl-[acyl-carrier protein] + Malonyl-[acyl-carrier protein] => Acetoacetyl-[acp]. Reaction R04355 (fabB, fabF), as in step 1 of module M00083.
  Alternative to steps 3-4: Acetyl-CoA + Malonyl-[acyl-carrier protein] => Acetoacetyl-[acp]. Acetyl-CoA + Malonyl-[acyl-carrier protein] <=> Acetoacetyl-[acp] + CoA + CO2 (R10707, EC 2.3.1.180). Catalysed by 3-oxoacyl-[acyl-carrier-protein] synthase III: fabH (XCV1143), fabH (XCV2011), fabH (XCV2770).

[Further reactions]
  Hexadecanoic acid => Palmitoyl-CoA. ATP + Hexadecanoic acid + CoA <=> AMP + Palmitoyl-CoA + Diphosphate (R01280, EC 6.2.1.3). Catalysed by long-chain-fatty-acid---CoA ligase: rpfB (XCV1921).
  Hexadecanoyl-[acp] => 3-Oxostearoyl-[acp]. Hexadecanoyl-[acp] + Malonyl-[acyl-carrier protein] <=> 3-Oxostearoyl-[acp] + Acyl-carrier protein + CO2 (R07762, EC 2.3.1.179, 2.3.1.41). Catalysed by 3-oxoacyl-[acyl-carrier-protein] synthase I: fabB, fabF; 3-oxoacyl-[acyl-carrier-protein] synthase II: fabF.
  3-Oxostearoyl-[acp] => (3R)-3-Hydroxyoctadecanoyl-[acyl-carrier protein]. 3-Oxostearoyl-[acp] + NADPH + H+ <=> (3R)-3-Hydroxyoctadecanoyl-[acyl-carrier protein] + NADP+ (R07763, EC 1.1.1.100). Catalysed by 3-oxoacyl-[acyl-carrier protein] reductase: XCV0060, XCV0399, fabG.
  (3R)-3-Hydroxyoctadecanoyl-[acyl-carrier protein] => (2E)-Octadecenoyl-[acp]. (3R)-3-Hydroxyoctadecanoyl-[acyl-carrier protein] <=> (2E)-Octadecenoyl-[acp] + H2O (R07764, EC 2.3.1.-, 4.2.1.-). Catalysed by 3-hydroxyacyl-[acyl-carrier-protein] dehydratase: fabZ.
  Links Stearoyl-CoA and Oleoyl-CoA. Stearoyl-CoA + 2 Ferrocytochrome b5 + Oxygen + 2 H+ <=> Oleoyl-CoA + 2 Ferricytochrome b5 + 2 H2O (R02222, EC 1.14.19.1). Catalysed by stearoyl-CoA desaturase (Delta-9 desaturase): XCV0164, XCV1434.
  Links Stearoyl-CoA and Oleoyl-CoA. Stearoyl-CoA + NADPH + H+ + Oxygen <=> Oleoyl-CoA + NADP+ + 2 H2O (R12048, EC 1.14.19.-). Catalysed by NADPH-dependent stearoyl-CoA 9-desaturase: XCV4052; stearoyl-CoA 9-desaturase NADPH oxidoreductase: XCV4053.

[Modules complete in this genome]
  beta-Oxidation, acyl-CoA synthesis (M00086)
  Fatty acid biosynthesis, initiation (M00082)
  Fatty acid biosynthesis, elongation (M00083)
  beta-Oxidation (M00087)
